Fatty acid oxidation in Staphylococcus aureus subsp aureus VH60
Subsystem of AGORA2 Staphylococcus aureus subsp aureus VH60, a genome-scale metabolic model of Staphylococcus aureus subsp aureus VH60, version 2.01. It holds 9 reactions and 8 genes.

1. acetyl-CoA C-acyltransferase (butanoyl-CoA) (r) (ACACT2r), EC 2.3.1.16
   Acetyl-CoA + Butanoyl-CoA <-> 3-Oxohexanoyl-CoA + CoA  (cytosol)
   Genes: (B705_RS0108920 or B705_RS0111790 or B705_RS0108270) or (B705_RS0111790 or B705_RS0108270)
   MetaNetX MNXR343

2. acetyl-CoA C-acyltransferase (hexanoyl-CoA) (r) (ACACT3r), EC 2.3.1.16
   Acetyl-CoA + Hexanoyl-CoA (n-C6:0CoA) <-> 3-Oxooctanoyl-CoA + CoA  (cytosol)
   Genes: B705_RS0108920 or B705_RS0111790 or B705_RS0108270
   MetaNetX MNXR344

3. acetyl-CoA C-acyltransferase (octanoyl-CoA) (r) (ACACT4r), EC 2.3.1.16
   Acetyl-CoA + Octanoyl-CoA (n-C8:0CoA) <-> 3-Oxodecanoyl-CoA + CoA  (cytosol)
   Genes: B705_RS0108920 or B705_RS0111790 or B705_RS0108270
   MetaNetX MNXR345

4. acetyl-CoA C-acyltransferase (decanoyl-CoA) (r) (ACACT5r), EC 2.3.1.16
   Acetyl-CoA + Decanoyl-CoA (n-C10:0CoA) <-> 3-Oxododecanoyl-CoA + CoA  (cytosol)
   Genes: B705_RS0108920 or B705_RS0111790 or B705_RS0108270
   MetaNetX MNXR346

5. acetyl-CoA C-acyltransferase (dodecanoyl-CoA) (r) (ACACT6r), EC 2.3.1.16
   Acetyl-CoA + Dodecanoyl-CoA (n-C12:0CoA) <-> 3-Oxotetradecanoyl-CoA + CoA  (cytosol)
   Genes: B705_RS0108920 or B705_RS0111790 or B705_RS0108270
   MetaNetX MNXR347

6. acetyl-CoA C-acyltransferase (tetradecanoyl-CoA) (r) (ACACT7r), EC 2.3.1.16
   Acetyl-CoA + Tetradecanoyl-CoA (n-C14:0CoA) <-> 3-oxopalmitoyl-CoA(4-) + CoA  (cytosol)
   Genes: B705_RS0108920 or B705_RS0111790 or B705_RS0108270
   MetaNetX MNXR348

7. Acetyl Coenzyme A Carboxylase (ACCOAC), EC 6.4.1.2
   Acetyl-CoA + ATP + Bicarbonate -> ADP + H+ + Malonyl-CoA + phosphate  (cytosol)
   Genes: B705_RS0111020 or B705_RS0111025
   Rhea 11311; KEGG R00742; MetaNetX MNXR95219

8. Malonyl Coenzyme A-Acp Transacylase (MCOATA), EC 2.3.1.85
   acyl carrier protein + Malonyl-CoA <-> CoA + Malonyl-[acyl-carrier protein]  (cytosol)
   Genes: B705_RS0112925
   MetaNetX MNXR35619

9. Acetyl Coenzyme A Acp Transacylase (ACOATA), EC 2.3.1.38
   acyl carrier protein + Acetyl-CoA <-> Acetyl-ACP + CoA  (cytosol)
   Genes: B705_RS0104675 and B705_RS0104680
   MetaNetX MNXR35617

Genes: B705_RS0108920, B705_RS0111790, B705_RS0108270, B705_RS0111020, B705_RS0111025, B705_RS0104675, B705_RS0104680, B705_RS0112925